Lactobacillus ruminis strain GRL1172 (Tjmoutinho/Lactobacillus): Alanine, aspartate and glutamate metabolism
Organism: Ligilactobacillus ruminis
14 reactions and 18 genes.
The model file names no subsystems; reactions are grouped by the subsystem or pathway that their identifiers have in BiGG, VMH, KEGG or MetaCyc, so a group may be only a fragment of its pathway.

reaction | equation | compartment | EC | gene rule | PMID
rxn00509_c: Succinate-semialdehyde:NADP+ oxidoreductase | H2O + NADP + 4-Oxobutanoate → NADPH + Succinate + 2 H+ | cytosol | 1.2.1.16, 1.2.1.79 | 1623_._15_._peg_._1837 | -
rxn00345_c: N-Acetyl-L-aspartate amidohydrolase | H2O + N-Acetyl-L-aspartate ⇌ Acetate + L-Aspartate | cytosol | 3.5.1.15 | 1623_._15_._peg_._855 | -
rxn00262_c: L-Aspartic acid:oxygen oxidoreductase (deaminating) | H2O + O2 + L-Aspartate → NH3 + H2O2 + Oxaloacetate | cytosol | 1.4.3.16, 1.4.3.2 | 1623_._15_._peg_._1943 | -
rxn00260_c: L-Aspartate:2-oxoglutarate aminotransferase | 2-Oxoglutarate + L-Aspartate ⇌ L-Glutamate + Oxaloacetate | cytosol | 2.6.1.1 | 1623_._15_._peg_._1663 or 1623_._15_._peg_._1827 | -
rxn00187_c: L-Glutamate:ammonia ligase (ADP-forming) | ATP + NH3 + L-Glutamate → ADP + Phosphate + L-Glutamine + H+ | cytosol | 6.3.1.2 | 1623_._15_._peg_._46 | -
rxn00416_c: L-aspartate:L-glutamine amido-ligase (AMP-forming) | H2O + ATP + L-Aspartate + L-Glutamine → PPi + AMP + L-Glutamate + 2 H+ + L-Asparagine | cytosol | 6.3.5.4 | 1623_._15_._peg_._1746 or 1623_._15_._peg_._528 | -
rxn00184_c: L-Glutamate:NADP+ oxidoreductase (deaminating) | H2O + NADP + L-Glutamate ⇌ NADPH + NH3 + 2-Oxoglutarate + H+ | cytosol | 1.4.1.3, 1.4.1.4 | 1623_._15_._peg_._2107 | -
rxn00085_c: L-Glutamate:NADP+ oxidoreductase (transaminating) | NADP + 2 L-Glutamate ⇌ NADPH + 2-Oxoglutarate + L-Glutamine + H+ | cytosol | 1.4.1.13 | (1623_._15_._peg_._1926 or 1623_._15_._peg_._2190) and 1623_._15_._peg_._1925 | -
rxn00342_c: L-Asparagine amidohydrolase | H2O + L-Asparagine → NH3 + L-Aspartate | cytosol | 3.5.1.1, 3.5.1.38 | 1623_._15_._peg_._1152 | -
rxn01434_c: L-Citrulline:L-aspartate ligase (AMP-forming) | ATP + L-Aspartate + Citrulline ⇌ PPi + AMP + 2 H+ + L-Argininosuccinate | cytosol | 6.3.4.5 | 1623_._15_._peg_._1323 | -
rxn00802_c: 2-(Nomega-L-arginino)succinate arginine-lyase (fumarate-forming) | L-Argininosuccinate ⇌ L-Arginine + Fumarate | cytosol | 4.3.2.1 | 1623_._15_._peg_._1322 | -
rxn00347_c: L-Aspartate ammonia-lyase | L-Aspartate ⇌ NH3 + Fumarate | cytosol | 3.5.1.38, 4.3.1.1 | 1623_._15_._peg_._2025 or 1623_._15_._peg_._2026 | -
rxn00508_c: Succinate-semialdehyde:NAD+ oxidoreductase | H2O + NAD + 4-Oxobutanoate → NADH + Succinate + 2 H+ | cytosol | 1.2.1.16, 1.2.1.24 | 1623_._15_._peg_._1837 | -
rxn00113_c: Carbon-dioxide:ammonia ligase (ADP-forming,carbamate-phosphorylating) | H2O + 2 ATP + CO2 + NH3 ⇌ 2 ADP + Phosphate + 3 H+ + Carbamoylphosphate | cytosol | 6.3.4.16, 6.3.4.16- | 1623_._15_._peg_._1348 | -